One subsystem of Generated by homology with MetaCyc database (JunGeng/Microbiota-D3), a genome-scale metabolic model of Streptococcus constellatus subsp. constellatus: 7 reactions and 7 genes.

- alpha-D-glucopyranose 1-phosphate + H+ + UTP ⇌ UDP-alpha-D-glucose + diphosphate in the system. UTP-glucose-1-phosphate uridylyltransferase;UTP--glucose-1-phosphate uridylyltransferase;UDP-glucose pyrophosphorylase;UTPmdashglucose-1-phosphate uridylyltransferase;UTP:glucose-1-phosphate uridylyltransferase;UDP-galactose/glucose pyrophosphorylase;UDP-D-glucose pyrophosphorylase (EC 2.7.7.64, 2.7.7.9), encoded by galU [WP_006270607.1]. PMID 16829585.
- L-1-PHOSPHATIDYL-GLYCEROL + Diglucosyl-diacylglycerol → 1,2-Diacyl-sn-glycerol + 1,2-diacyl-3-O-[6-O-(sn-glycerol phospho)-(beta-D-glucopyranosyl-(1->6)-O-beta-D-glucopyranosyl)]-sn-glycerol in the system. lipoteichoic acid glycerol phosphate primase, encoded by WP_037565646.1.
- ATP + 1,2-Diacyl-sn-glycerol → ADP + 1-acyl-2-hexadecenoyl-sn-glycero-3-phosphate + H+ in the system. diacylglycerol kinase (EC 2.7.1.107), encoded by I6J13_RS01780 [WP_006269514.1].
- CTP + 1-acyl-2-hexadecenoyl-sn-glycero-3-phosphate + H+ → CDP-DAG + diphosphate in the system. phosphatidate cytidylyltransferase;CTP:phosphatidate cytidyltransferase;CDP-diacylglycerol synthase (EC 2.7.7.41), encoded by I6J13_RS05825 [WP_003070759.1].
- CDP-DAG + sn-glycerol 3-phosphate → CMP + 1-(3-sn-phosphatidyl)-sn-glycerol 3-phosphate + H+ in the system. CDP-diacylglycerol glycerol-3-phosphate 3-phosphatidyltransferase;phosphatidylglycerophosphate synthase;CDP-diacylglycerol--glycerol-3-phosphate 3-phosphatidyltransferase;phosphatidylglycerolphosphate synthase (EC 2.7.8.5), encoded by pgsA [WP_006270330.1].
- D-Ala-DltC + L-1-PHOSPHATIDYL-GLYCEROL → 1-Phosphatidyl-2-O-D-Ala-Glycerol + ACP in the system. D-alanine carrier protein:PG D-alanyltransferase, encoded by dltD [WP_006270342.1].
- ATP + D-alanine + ACP → AMP + D-Ala-DltC + diphosphate in the system. D-alanine--[D-alanyl carrier protein] ligase;D-alanine--[D-alanine carrier protein] ligase (EC 6.2.1.54), encoded by WP_006270320.1.

Subsystem: type I lipoteichoic acid biosynthesis (S. aureus)